Glycine and Serine Metabolism in Achromobacter xylosoxidans
Subsystem of Achromobacter xylosoxidans GCA_013282255.1 (cristalzucsd/Achromobacter_xylosoxidans), a genome-scale metabolic model of Achromobacter xylosoxidans. It holds 18 reactions and 31 genes.
The model file names no subsystems; reactions are grouped by the subsystem or pathway that their identifiers have in BiGG, VMH, KEGG or MetaCyc, so a group may be only a fragment of its pathway.

- L-Threonine + Nicotinamide adenine dinucleotide → H+ + L-2-Amino-3-oxobutanoate + Nicotinamide adenine dinucleotide - reduced in the cytoplasm. L-threonine dehydrogenase (EC 1.1.1.103), encoded by G_QKI74496__46__1. Rhea 13161, 13164; KEGG R01465; MetaNetX MNXR103402.
- Acetyl-CoA + Glycine ⇌ L-2-Amino-3-oxobutanoate + Coenzyme A in the cytoplasm. Glycine C-acetyltransferase (EC 2.3.1.29, 2.3.1.37), encoded by G_QKI74301__46__1. Rhea 20736, 20737; KEGG R00371; MetaNetX MNXR100313.
- ATP + (R)-Glycerate → D-Glycerate 2-phosphate + H+ + ADP in the cytoplasm. Glycerate kinase (EC 2.7.1.31, 2.7.1.165), encoded by G_QKI76559__46__1. Rhea 27380, 27378; KEGG R08572; MetaNetX MNXR100329.
- Nicotinamide adenine dinucleotide + (S)-2-Hydroxyglutarate ⇌ 2-Oxoglutarate + H+ + Nicotinamide adenine dinucleotide - reduced in the cytoplasm. (S)-alpha-hydroxyglutarate dehydrogenase (EC 1.1.1.272, 1.1.1.399), encoded by G_QKI76170__46__1. MetaNetX MNXR95630.
- Nicotinamide adenine dinucleotide + (R)-2-Hydroxyglutarate ⇌ 2-Oxoglutarate + H+ + Nicotinamide adenine dinucleotide - reduced in the cytoplasm. (R)-alpha-hydroxyglutarate dehydrogenase, encoded by G_QKI76170__46__1.
- H2O + O-Phospho-L-serine → L-Serine + Phosphate in the periplasm. Phospho-L-serine phosphatase (periplasmic) (EC 3.1.3.3), encoded by G_QKI76593__46__1 or G_QKI77034__46__1 or G_QKI78179__46__1. Rhea 21208, 21211; KEGG R00582; MetaNetX MNXR103260.
- O2 + N-Methyltryptophan + H2O → Formaldehyde + L-Tryptophan + Hydrogen peroxide in the cytoplasm. N-methyltryptophan oxidase (EC 1.5.3.2), encoded by G_QKI75741__46__1 or G_QKI75726__46__1 or G_QKI77325__46__1 or G_QKI78389__46__1. Rhea 28009, 28008; MetaNetX MNXR101761.
- 3-Phospho-D-glycerate + Nicotinamide adenine dinucleotide → H+ + Nicotinamide adenine dinucleotide - reduced + 3-Phosphohydroxypyruvate in the cytoplasm. Phosphoglycerate dehydrogenase (EC 1.1.1.95), encoded by G_QKI75728__46__1 or G_QKI76065__46__1 or G_QKI76155__46__1 or G_QKI76170__46__1 or G_QKI76460__46__1 or G_QKI77780__46__1 or G_QKI78315__46__1 or G_QKI78853__46__1 or G_QKI79222__46__1 or G_QKI79810__46__1. Rhea 12644, 12643; KEGG R01513; MetaNetX MNXR102527.
- L-Glutamate + 3-Phosphohydroxypyruvate → 2-Oxoglutarate + O-Phospho-L-serine in the cytoplasm. Phosphoserine transaminase (EC 2.6.1.52), encoded by G_QKI77235__46__1. Rhea 14331, 14329; KEGG R04173; MetaNetX MNXR103225.
- O-Phospho-L-serine + H2O → L-Serine + Phosphate in the cytoplasm. Phosphoserine phosphatase (L-serine) (EC 3.1.3.3), encoded by G_QKI76593__46__1 or G_QKI77034__46__1 or G_QKI78179__46__1. Rhea 21208, 21211; KEGG R00582; MetaNetX MNXR103260.
- L-Serine → Ammonium + Pyruvate in the cytoplasm. L-serine deaminase (EC 4.3.1.15, 4.3.1.19, 4.3.1.17), encoded by G_QKI76931__46__1 or G_QKI77315__46__1. Rhea 19170, 19169; KEGG R00220, R00223; MetaNetX MNXR104339.
- L-Serine + 5,6,7,8-Tetrahydrofolate ⇌ 5,10-Methylenetetrahydrofolate + H2O + Glycine in the cytoplasm. Glycine hydroxymethyltransferase, reversible (EC 2.1.2.1), encoded by G_QKI76352__46__1 or G_QKI76352__46__1. Rhea 15481, 15483; KEGG R00945; MetaNetX MNXR100142.
- 4-Hydroxy-L-threonine ⇌ Glycine + Glycolaldehyde in the cytoplasm. 4-hydroxy-L-threonine aldolase, encoded by G_QKI77127__46__1.
- L-Serine + Nicotinamide adenine dinucleotide phosphate ⇌ H+ + 2-Aminomalonate semialdehyde + Nicotinamide adenine dinucleotide phosphate - reduced in the cytoplasm. L-serine dehydrogenase (EC 1.1.1.276), encoded by G_QKI74466__46__1. Rhea 21596, 21599; KEGG R06126; MetaNetX MNXR101242.
- Nicotinamide adenine dinucleotide phosphate + D-Serine ⇌ H+ + 2-Aminomalonate semialdehyde + Nicotinamide adenine dinucleotide phosphate - reduced in the cytoplasm. D-serine dehydrogenase, encoded by G_QKI76101__46__1. Rhea 30107, 30109; MetaNetX MNXR97797.
- D-Serine → Ammonium + Pyruvate in the cytoplasm. D-serine deaminase (EC 4.3.1.18), encoded by G_QKI76900__46__1. Rhea 13980, 13979; KEGG R00221; MetaNetX MNXR104338.
- O2 + (S)-2-Hydroxyglutarate → 2-Oxoglutarate + Hydrogen peroxide in the cytoplasm. S-2-hydroxyglutarate oxidase, encoded by G_QKI76618__46__1.
- O2 + H2O + Sarcosine → Formaldehyde + Glycine + Hydrogen peroxide in the cytoplasm. Sarcosine oxidase (EC 1.5.3.1), encoded by G_QKI75740__46__1 or G_QKI75725__46__1. Rhea 13315, 13314; KEGG R00610; MetaNetX MNXR104272.